Path2Models BMID000000141396: Butirosin and neomycin biosynthesis
Organism: Liberibacter asiaticus (strain psy62)
1 reaction and 1 gene.
The model assigns no subsystems; reactions are grouped by the KEGG pathway of their KEGG reaction, so a group may be only a fragment of its pathway. Arrows are two-way because the pipeline did not curate directions.

1. ATP:D-glucose 6-phosphotransferase (MNXR2720_i), EC 2.7.1.1, 2.7.1.2
   H(+) + beta-D-glucose 6-phosphate(2-) + ADP <-> ATP + D-glucopyranose  (intracellular)
   Genes: CLIBASIA_00825